Methane metabolism - Synechococcus sp. NB0720_010
KEGG pathway syno00680
Organism: Synechococcus sp. NB0720_010 (Prokaryotes > Bacteria > Cyanobacteriota > Synechococcus)
Projected from a reference pathway through KEGG orthologs, so not all of it need apply to this organism.
Only part of this genome's gene assignments is listed here.
Class: Metabolism > Energy metabolism

[Reactions]
- L-Serine => Hydroxypyruvate. L-Serine + Glyoxylate <=> Hydroxypyruvate + Glycine (R00588, EC 2.6.1.45). Catalysed by alanine-glyoxylate transaminase / serine-glyoxylate transaminase / serine-pyruvate transaminase: LY254_01200.
- 2-Phospho-D-glycerate <=> Phosphoenolpyruvate. 2-Phospho-D-glycerate <=> Phosphoenolpyruvate + H2O (R00658, EC 4.2.1.11). Catalysed by enolase 1/2/3: eno (LY254_09295).
- Phosphoenolpyruvate => Oxaloacetate. Orthophosphate + Oxaloacetate <=> H2O + Phosphoenolpyruvate + CO2 (R00345, EC 4.1.1.31). Catalysed by phosphoenolpyruvate carboxylase: ppc (LY254_06365).
- Acetate <=> Acetyl-CoA. ATP + Acetate + CoA <=> AMP + Diphosphate + Acetyl-CoA (R00235, EC 6.2.1.1). Catalysed by acetyl-CoA synthetase: acs (LY254_00925).
- 5-Amino-6-(1-D-ribitylamino)uracil => 5-Amino-5-(4-hydroxybenzyl)-6-(D-ribitylimino)-5,6-dihydrouracil. 5-Amino-6-(1-D-ribitylamino)uracil + L-Tyrosine + S-Adenosyl-L-methionine <=> 5-Amino-5-(4-hydroxybenzyl)-6-(D-ribitylimino)-5,6-dihydrouracil + Iminoglycine + L-Methionine + 5'-Deoxyadenosine (R12161, EC 2.5.1.147). Catalysed by 5-amino-6-(D-ribitylamino)uracil---L-tyrosine 4-hydroxyphenyl transferase: cofH (LY254_02365).
- Glycerone phosphate <=> D-Fructose 1,6-bisphosphate. D-Fructose 1,6-bisphosphate <=> Glycerone phosphate + D-Glyceraldehyde 3-phosphate (R01068, EC 4.1.2.13). Catalysed by fructose-bisphosphate aldolase, class I: LY254_02480; fructose-bisphosphate aldolase, class II: fba (LY254_02685).
- D-Fructose 1,6-bisphosphate => D-Fructose 6-phosphate. D-Fructose 1,6-bisphosphate + H2O <=> D-Fructose 6-phosphate + Orthophosphate (R00762, EC 3.1.3.11). Catalysed by fructose-1,6-bisphosphatase II / sedoheptulose-1,7-bisphosphatase: glpX (LY254_01365).
- 3-Phospho-D-glycerate => 3-Phosphonooxypyruvate. 3-Phospho-D-glycerate + NAD+ <=> 3-Phosphonooxypyruvate + NADH + H+ (R01513, EC 1.1.1.95). Catalysed by D-3-phosphoglycerate dehydrogenase / 2-oxoglutarate reductase: serA (LY254_11030).
- 2-Phospho-D-glycerate <=> 3-Phospho-D-glycerate (R01518, EC 5.4.2.12). Catalysed by 2,3-bisphosphoglycerate-independent phosphoglycerate mutase: gpmI (LY254_10950).
